One subsystem of Path2Models BMID000000140552, a genome-scale metabolic model of Ureaplasma parvum serovar 3 (strain ATCC 27815 / 27 / NCTC 11736): 11 reactions and 9 genes.
The model assigns no subsystems; reactions are grouped by the KEGG pathway of their KEGG reaction, so a group may be only a fragment of its pathway. Arrows are two-way because the pipeline did not curate directions.

1. acetyl-CoA:phosphate acetyltransferase, EC 2.3.1.8
   CoA + acetyl phosphate(2-) ⇌ acetyl-CoA(4-) + phosphate  (intracellular)
   Genes: UPA3_RS00345 or MetaCyc_GHAZ_65_MONOMER

2. pyruvate:ferredoxin 2-oxidoreductase (CoA-acetylating), EC 1.2.7.-, 1.2.7.1
   H(+) + CO(2) + reduced ferredoxin + acetyl-CoA(4-) ⇌ CoA + oxidized ferredoxin + pyruvate  (intracellular)

3. ATP:pyruvate,water phosphotransferase, EC 2.7.9.2
   H2O + pyruvate + ATP ⇌ 2 H(+) + AMP + phosphoenolpyruvate + phosphate  (intracellular)
   Genes: pyk

4. ATP:acetate phosphotransferase, EC 2.7.2.1, 2.7.2.15
   acetyl phosphate(2-) + ADP ⇌ acetate + ATP  (intracellular)
   Genes: UPA3_RS02510 or MetaCyc_GHAZ_505_MONOMER

5. 5,10-methylenetetrahydrofolate:NADP+ oxidoreductase, EC 1.5.1.5
   (6R)-5,10-methylenetetrahydrofolate + NADP(+) ⇌ (6R)-5,10-methenyltetrahydrofolate + NADPH  (intracellular)
   Genes: UPA3_RS01775 or MetaCyc_GHAZ_356_MONOMER

6. 5,10-Methenyltetrahydrofolate 5-hydrolase (decyclizing), EC 3.5.4.9, 6.3.4.3
   H2O + (6R)-5,10-methenyltetrahydrofolate ⇌ H(+) + 10-formyltetrahydrofolate(2-)  (intracellular)
   Genes: UPA3_RS01775 or MetaCyc_GHAZ_356_MONOMER or MetaCyc_GHAZ_230_MONOMER

7. Formate:tetrahydrofolate ligase (ADP-forming), EC 3.5.4.9, 6.3.4.3
   ATP + formate + (6S)-5,6,7,8-tetrahydrofolate ⇌ 10-formyltetrahydrofolate(2-) + ADP + phosphate  (intracellular)
   Genes: UPA3_RS01150 or MetaCyc_GHAZ_230_MONOMER

8. 5-methyltetrahydrofolate:NAD+ oxidoreductase, EC 1.5.1.20
   H(+) + NADH(2-) + (6R)-5,10-methylenetetrahydrofolate ⇌ 5-methyltetrahydrofolate(2-) + NAD(+)  (intracellular)

9. (S)-malate:NAD+ oxidoreductase, EC 1.1.1.299, 1.1.1.37, 1.1.1.38
   H(+) + NADH(2-) + oxaloacetate ⇌ NAD(+) + (S)-malate  (intracellular)

10. (S)-malate hydro-lyase (fumarate-forming), EC 4.2.1.2
   H2O + fumarate(2-) ⇌ (S)-malate  (intracellular)

11. citrate hydro-lyase (cis-aconitate-forming), EC 4.2.1.3, 4.2.1.4
   H2O + cis-aconitate(3-) ⇌ citrate  (intracellular)

Subsystem: Carbon fixation pathways in prokaryotes